Glycine, serine, alanine, and threonine metabolism in Anaerostipes hadrus DSM 3319
Subsystem of AGORA2 Anaerostipes hadrus DSM 3319, a genome-scale metabolic model of Anaerostipes hadrus DSM 3319, version 2.01. It holds 14 reactions and 16 genes.

1. L-2-amino-3-oxobutanoate decarboxylation (spontaneous), EC 1.1.1.381
   L-2-amino-3-oxobutanoic acid + proton => ammonioacetone + Carbon dioxide  (cytosol)

2. aspartate kinase, irreversible
   L-aspartate + ATP => 4-Phospho-L-aspartate + ADP  (cytosol)
   Genes: 649757.3.595.peg or 649757.3.932.peg

3. aspartate-semialdehyde dehydrogenase, EC 1.2.1.11
   L-Aspartate 4-semialdehyde + Nicotinamide adenine dinucleotide phosphate + hydrogenphosphate <=> 4-Phospho-L-aspartate + proton + Nicotinamide adenine dinucleotide phosphate - reduced  (cytosol)
   Genes: 649757.3.2484_2.peg

4. glycine hydroxymethyltransferase
   L-serine + 5,6,7,8-Tetrahydrofolate => Glycine + Water + 5,10-Methylenetetrahydrofolate  (cytosol)
   Genes: 649757.3.933.peg

5. homoserine dehydrogenase (NADH), EC 1.1.1.3
   L-homoserine + Nicotinamide adenine dinucleotide <=> L-Aspartate 4-semialdehyde + proton + Nicotinamide adenine dinucleotide - reduced  (cytosol)
   Genes: 649757.3.1466.peg or 649757.3.1743.peg

6. homoserine dehydrogenase (NADPH), EC 1.1.1.3
   L-homoserine + Nicotinamide adenine dinucleotide phosphate <=> L-Aspartate 4-semialdehyde + proton + Nicotinamide adenine dinucleotide phosphate - reduced  (cytosol)
   Genes: 649757.3.1466.peg or 649757.3.1743.peg

7. homoserine kinase, EC 2.7.1.39
   ATP + L-homoserine => ADP + proton + O-phosphonato-L-homoserine(2-)  (cytosol)
   Genes: 649757.3.596_7.peg

8. Threonine Synthase, EC 4.2.3.1
   Water + O-phosphonato-L-homoserine(2-) => hydrogenphosphate + L-threonine  (cytosol)
   Genes: 649757.3.2610.peg

9. Threonine aldolase
   L-threonine => Acetaldehyde + Glycine  (cytosol)
   Genes: 649757.3.1540.peg

10. L-Threonine Deaminase, EC 4.3.1.19
   L-threonine => 2-Oxobutanoate + Ammonium  (cytosol)
   Genes: 649757.3.402_1.peg

11. 3-Phospho-D-glycerateNAD+ 2-oxidoreductase, EC 1.1.1.95
   3-Phospho-D-glycerate + Nicotinamide adenine dinucleotide <=> 3-phosphonatooxypyruvate(3-) + proton + Nicotinamide adenine dinucleotide - reduced  (cytosol)
   Genes: 649757.3.2062.peg or 649757.3.2483.peg or 649757.3.607.peg

12. Phosphoserine Transaminase, EC 2.6.1.52
   3-phosphonatooxypyruvate(3-) + L-glutamate => 2-Oxoglutarate + O-Phospho-L-serine  (cytosol)
   Genes: 649757.3.2482_2.peg

13. sarcosine oxidase, EC 1.5.3.1
   Water + O2 + Sarcosine => formaldehyde + Glycine + Hydrogen peroxide  (cytosol)
   Genes: g.32259.CDS.1486 and unknown gene

14. serine-pyruvate aminotransferase, EC 2.6.1.51
   Pyruvate + L-serine <=> L-alanine + 3-hydroxypyruvate  (cytosol)
   Genes: unknown gene and g.32259.CDS.984

Genes: 649757.3.2484_2.peg, 649757.3.595.peg, 649757.3.932.peg, 649757.3.933.peg, 649757.3.1466.peg, 649757.3.1743.peg, 649757.3.596_7.peg, 649757.3.2062.peg, 649757.3.2483.peg, 649757.3.607.peg, 649757.3.2482_2.peg, g.32259.CDS.1486, g.32259.CDS.984, 649757.3.1540.peg, 649757.3.402_1.peg, 649757.3.2610.peg